One subsystem of AGORA2 Escherichia coli STEC B2F1, a genome-scale metabolic model of Escherichia coli STEC B2F1, version 2.01: 6 reactions and 3 genes.

1. carbamate hydro-lyase, EC 4.2.1.104
   Cyanate + H2O -> Carbamate  (cytosol)
   Genes: BC34_RS21755

2. carbamate hydro-lyase, EC 4.2.1.104
   Carbamate + 2 H+ <-> CO2 + Ammonium  (cytosol)
   Genes: BC34_RS21755

3. Cyanate C-N-lyase
   Cyanate + H+ + Bicarbonate <-> Carbamate + CO2  (cytosol)
   Genes: BC34_RS21755

4. nitric oxide dioxygenase, EC 1.14.12.17
   NADH + 2 Nitric oxide + 2 O2 -> H+ + NAD+ + 2 Nitrate  (cytosol)
   Genes: 754084.3.2646_88.peg

5. nitric oxide dioxygenase, EC 1.14.12.17
   NADPH + 2 Nitric oxide + 2 O2 -> H+ + NADP+ + 2 Nitrate  (cytosol)
   Genes: 754084.3.2646_88.peg

6. Ureidoglycolate hydrolase, EC 3.5.3.19
   H2O + 2 H+ + (-)-Ureidoglycolate -> CO2 + glyoxylate + 2 Ammonium  (cytosol)
   Genes: BC34_RS20985

Genes: BC34_RS21755, 754084.3.2646_88.peg, BC34_RS20985

Subsystem: Nitrogen metabolism